One subsystem of Path2Models BMID000000142412, a genome-scale metabolic model of Singulisphaera acidiphila (strain ATCC BAA-1392 / DSM 18658 / VKM B-2454 / MOB10): 20 reactions and 24 genes.
The model assigns no subsystems; reactions are grouped by the KEGG pathway of their KEGG reaction, so a group may be only a fragment of its pathway. Arrows are two-way because the pipeline did not curate directions.

1. ATP:D-fructose-6-phosphate 1-phosphotransferase, EC 2.7.1.11
   H(+) + D-fructofuranose 1,6-bisphosphate(4-) + ADP ⇌ ATP + beta-D-fructofuranose 6-phosphate(2-)  (intracellular)
   Genes: Sinac_1625 or Sinac_3772 or Sinac_2514
   KEGG R00756, R04779

2. D-Fructose-1,6-bisphosphate 1-phosphohydrolase, EC 3.1.3.11
   H2O + D-fructofuranose 1,6-bisphosphate(4-) ⇌ beta-D-fructofuranose 6-phosphate(2-) + phosphate  (intracellular)
   Genes: Sinac_2514 or Sinac_1625 or Sinac_3772
   KEGG R00762, R04780

3. alpha-D-Glucose 6-phosphate ketol-isomerase, EC 5.3.1.9
   beta-D-fructofuranose 6-phosphate(2-) ⇌ alpha-D-glucose 6-phosphate(2-)  (intracellular)
   Genes: Sinac_0945
   KEGG R02740

4. alpha-D-Glucose 6-phosphate ketol-isomerase, EC 5.1.3.15, 5.3.1.9
   alpha-D-glucose 6-phosphate(2-) ⇌ beta-D-glucose 6-phosphate(2-)  (intracellular)
   Genes: Sinac_0945
   KEGG R02739

5. D-glucose-6-phosphate:NADP+ 1-oxidoreductase, EC 1.1.1.49
   H(+) + 6-O-phosphono-D-glucono-1,5-lactone + NADPH ⇌ NADP(+) + beta-D-glucose 6-phosphate(2-)  (intracellular)
   Genes: Sinac_0751 or Sinac_2020
   KEGG R00835, R02736

6. 6-phospho-D-gluconate:NADP+ 2-oxidoreductase (decarboxylating), EC 1.1.1.-, 1.1.1.44
   CO(2) + D-ribulose 5-phosphate(2-) + NADPH ⇌ 6-phosphonatooxy-D-gluconate + NADP(+)  (intracellular)
   Genes: Sinac_0946 or Sinac_1626
   KEGG R01528

7. D-Fructose 6-phosphate:D-glyceraldehyde-3-phosphate glycolaldehyde transferase, EC 2.2.1.1
   D-xylulose 5-phosphate(2-) + D-erythrose 4-phosphate(2-) ⇌ D-glyceraldehyde 3-phosphate + beta-D-fructofuranose 6-phosphate(2-)  (intracellular)
   Genes: Sinac_2018 or Sinac_3354 or Sinac_3355
   KEGG R01067, R01830

8. 2-dehydro-3-deoxy-D-gluconate-6-phosphate D-glyceraldehyde-3-phosphate-lyase, EC 4.1.2.-, 4.1.2.14
   pyruvate + D-glyceraldehyde 3-phosphate ⇌ 2-dehydro-3-deoxy-6-phosphonato-D-gluconate(3-)  (intracellular)
   Genes: Sinac_1080
   KEGG R05605

9. 2-deoxy-D-ribose-5-phosphate acetaldehyde-lyase (D-glyceraldehyde-3-phosphate-forming), EC 4.1.2.4
   D-glyceraldehyde 3-phosphate + acetaldehyde ⇌ 2-deoxy-D-ribofuranose 5-phosphate(2-)  (intracellular)
   Genes: Sinac_1723
   KEGG R01066

10. R02750, EC 2.7.1.15
   H(+) + 2-deoxy-D-ribofuranose 5-phosphate(2-) + ADP ⇌ ATP + Deoxyribose  (intracellular)
   Genes: Sinac_2585
   KEGG R02750

11. Sedoheptulose-7-phosphate:D-glyceraldehyde-3-phosphate glycolaldehyde transferase, EC 2.2.1.1
   sedoheptulose 7-phosphate(2-) + D-glyceraldehyde 3-phosphate ⇌ D-xylulose 5-phosphate(2-) + D-ribose 5-phosphate  (intracellular)
   Genes: Sinac_2018 or Sinac_3354 or Sinac_3355
   KEGG R01641

12. ATP:D-ribose-5-phosphate diphosphotransferase, EC 2.7.6.1
   H(+) + AMP + 5-phosphoribosyl diphosphate ⇌ ATP + D-ribose 5-phosphate  (intracellular)
   Genes: Sinac_3055
   KEGG R01049

13. ATP:D-ribose 5-phosphotransferase, EC 2.7.1.15
   H(+) + ADP + D-ribose 5-phosphate ⇌ ATP + beta-D-ribose  (intracellular)
   Genes: Sinac_2585
   KEGG R01051

14. D-ribose-5-phosphate aldose-ketose-isomerase, EC 5.3.1.20, 5.3.1.6
   D-ribulose 5-phosphate(2-) ⇌ D-ribose 5-phosphate  (intracellular)
   Genes: Sinac_1722 or Sinac_2019
   KEGG R01056

15. D-Ribulose-5-phosphate 3-epimerase, EC 5.1.3.1
   D-xylulose 5-phosphate(2-) ⇌ D-ribulose 5-phosphate(2-)  (intracellular)
   Genes: Sinac_3210
   KEGG R01529

16. sedoheptulose-7-phosphate:D-glyceraldehyde-3-phosphate glyceronetransferase, EC 2.2.1.2
   D-erythrose 4-phosphate(2-) + beta-D-fructofuranose 6-phosphate(2-) ⇌ sedoheptulose 7-phosphate(2-) + D-glyceraldehyde 3-phosphate  (intracellular)
   Genes: Sinac_0959 or Sinac_2022
   KEGG R01827, R08575

17. ADP:D-fructose-6-phosphate 1-phosphotransferase, EC 2.7.1.146
   H(+) + AMP + D-fructofuranose 1,6-bisphosphate(4-) ⇌ ADP + beta-D-fructofuranose 6-phosphate(2-)  (intracellular)
   Genes: Sinac_1625 or Sinac_2514 or Sinac_3772
   KEGG R05805, R09084

18. D-Glucono-1,5-lactone lactonohydrolase, EC 3.1.1.17
   H2O + D-glucono-1,5-lactone ⇌ H(+) + D-gluconate  (intracellular)
   Genes: Sinac_4853 or Sinac_5868 or Sinac_7120
   KEGG R01519

19. D-glucose:ubiquinone oxidoreductase, EC 1.1.5.2
   D-glucono-1,5-lactone + Ubiquinol ⇌ D-glucopyranose + Ubiquinone  (intracellular)
   Genes: Sinac_7278
   KEGG R06620

20. D-glucose:acceptor 1-oxidoreductase, EC 1.1.99.10, 1.1.99.35
   AH2 + D-glucono-1,5-lactone ⇌ D-glucopyranose + an oxidized electron acceptor  (intracellular)
   Genes: Sinac_7278
   KEGG R00305

Subsystem: Pentose phosphate pathway